Lactobacillus casei strain 867_LCAS (Tjmoutinho/Lactobacillus): One carbon pool by folate
Organism: Lacticaseibacillus casei
11 reactions and 7 genes.
The model file names no subsystems; reactions are grouped by the subsystem or pathway that their identifiers have in BiGG, VMH, KEGG or MetaCyc, so a group may be only a fragment of its pathway.

reaction | equation | compartment | EC | gene rule | PMID
5-methyltetrahydrofolate:NADP+ oxidoreductase | NADP + 5-Methyltetrahydrofolate <=> NADPH + H+ + 5-10-Methylenetetrahydrofolate | cytosol | 1.5.1.20 | 1582__SBML_DOT#SBML_DOT__peg_._1273 | -
5,10-methylenetetrahydrofolate:NADP+ oxidoreductase | NADP + 5-10-Methylenetetrahydrofolate <=> NADPH + 5-10-Methenyltetrahydrofolate | cytosol | 1.5.1.5 | 1582__SBML_DOT#SBML_DOT__peg_._143 and 1582__SBML_DOT#SBML_DOT__peg_._143 | -
5,10-Methenyltetrahydrofolate 5-hydrolase(decyclizing) | H2O + 5-10-Methenyltetrahydrofolate <=> H+ + 10-Formyltetrahydrofolate | cytosol | 3.5.4.9 | 1582__SBML_DOT#SBML_DOT__peg_._593 or (1582__SBML_DOT#SBML_DOT__peg_._143 and 1582__SBML_DOT#SBML_DOT__peg_._143) | -
Formate:tetrahydrofolate ligase (ADP-forming) | ATP + Formate + Tetrahydrofolate <=> ADP + Phosphate + 10-Formyltetrahydrofolate | cytosol | 6.3.4.3 | 1582__SBML_DOT#SBML_DOT__peg_._593 | -
rxn03005 | 2 H+ + Tetrahydrofolate + N-Formyl-GAR <=> H2O + 5-10-Methenyltetrahydrofolate + GAR | cytosol | 2.1.2.2 | 1582__SBML_DOT#SBML_DOT__peg_._1777 | -
S-Aminomethyldihydrolipoylprotein:(6S)-tetrahydrofolate aminomethyltransferase (ammonia-forming) | H2O + 5-10-Methenyltetrahydrofolate <=> H+ + 5-Formyltetrahydrofolate | cytosol | 2.1.2.10 | 1582__SBML_DOT#SBML_DOT__peg_._1777 | -
5-Formyltetrahydrofolate:L-glutamate N-formiminotransferase | L-Glutamate + 5-Formyltetrahydrofolate <=> H+ + Tetrahydrofolate + N-Formyl-L-glutamate | cytosol | 2.1.2.5 | 1582__SBML_DOT#SBML_DOT__peg_._130 | -
5,6,7,8-Tetrahydrofolate:NADP+ oxidoreductase | NADP + Tetrahydrofolate <=> NADPH + H+ + Dihydrofolate | cytosol | 1.5.1.3 | 1582__SBML_DOT#SBML_DOT__peg_._524 | -
Dihydrofolate:NADP+ oxidoreductase | NADP + Dihydrofolate <=> NADPH + H+ + Folate | cytosol | 1.5.1.3 | 1582__SBML_DOT#SBML_DOT__peg_._524 | -
5-Formyltetrahydrofolate cyclo-ligase (ADP-forming) | ATP + 5-Formyltetrahydrofolate => ADP + Phosphate + 5-10-Methenyltetrahydrofolate | cytosol | 6.3.3.2 | 1582__SBML_DOT#SBML_DOT__peg_._2316 | -
5-methyltetrahydrofolate:NAD+ oxidoreductase | NAD + 5-Methyltetrahydrofolate <=> NADH + H+ + 5-10-Methylenetetrahydrofolate | cytosol | 1.5.1.20 | 1582__SBML_DOT#SBML_DOT__peg_._1273 | -

Genes: 1582__SBML_DOT#SBML_DOT__peg_._1273, 1582__SBML_DOT#SBML_DOT__peg_._143, 1582__SBML_DOT#SBML_DOT__peg_._130, 1582__SBML_DOT#SBML_DOT__peg_._593, 1582__SBML_DOT#SBML_DOT__peg_._2316, 1582__SBML_DOT#SBML_DOT__peg_._1777, 1582__SBML_DOT#SBML_DOT__peg_._524